A KEGG organism pathway
Organism: Prochlorococcus marinus subsp. pastoris CCMP1986 (Prokaryotes > Bacteria > Cyanobacteriota > Prochlorococcus)
Derived from the reference map by orthology, which does not show that the pathway is active here.

Reaction sequence 1
1. Malonyl-[acyl-carrier protein] => Malonyl-[acp] methyl ester. S-Adenosyl-L-methionine + Malonyl-[acyl-carrier protein] <=> S-Adenosyl-L-homocysteine + Malonyl-[acp] methyl ester (R09543, EC 2.1.1.197). Catalysed by malonyl-CoA O-methyltransferase: PMM1470.
2. Malonyl-[acp] methyl ester => 3-Ketoglutaryl-[acp] methyl ester. Malonyl-[acp] methyl ester + Malonyl-[acyl-carrier protein] <=> 3-Ketoglutaryl-[acp] methyl ester + CO2 + Acyl-carrier protein (R10115, EC 2.3.1.179). Catalysed by 3-oxoacyl-[acyl-carrier-protein] synthase II: fabF (PMM1609).
3. 3-Ketoglutaryl-[acp] methyl ester => 3-Hydroxyglutaryl-[acp] methyl ester. 3-Ketoglutaryl-[acp] methyl ester + NADPH + H+ <=> 3-Hydroxyglutaryl-[acp] methyl ester + NADP+ (R10116, EC 1.1.1.100). Catalysed by 3-oxoacyl-[acyl-carrier protein] reductase: fabG (PMM0453).
4. 3-Hydroxyglutaryl-[acp] methyl ester => Enoylglutaryl-[acp] methyl ester. 3-Hydroxyglutaryl-[acp] methyl ester <=> Enoylglutaryl-[acp] methyl ester + H2O (R10117, EC 4.2.1.59). Catalysed by 3-hydroxyacyl-[acyl-carrier-protein] dehydratase: PMM1336.
5. Enoylglutaryl-[acp] methyl ester => Glutaryl-[acp] methyl ester. Enoylglutaryl-[acp] methyl ester + NADPH + H+ <=> Glutaryl-[acp] methyl ester + NADP+ (R10118, EC 1.3.1.10). Catalysed by enoyl-[acyl-carrier protein] reductase I: fabI (PMM0282).
6. Glutaryl-[acp] methyl ester => 3-Ketopimeloyl-[acp] methyl ester. Glutaryl-[acp] methyl ester + Malonyl-[acyl-carrier protein] <=> 3-Ketopimeloyl-[acp] methyl ester + CO2 + Acyl-carrier protein (R10119, EC 2.3.1.179). Catalysed by 3-oxoacyl-[acyl-carrier-protein] synthase II: fabF.
7. 3-Ketopimeloyl-[acp] methyl ester => 3-Hydroxypimeloyl-[acp] methyl ester. 3-Ketopimeloyl-[acp] methyl ester + NADPH + H+ <=> 3-Hydroxypimeloyl-[acp] methyl ester + NADP+ (R10120, EC 1.1.1.100). Catalysed by 3-oxoacyl-[acyl-carrier protein] reductase: fabG.
8. 3-Hydroxypimeloyl-[acp] methyl ester => Enoylpimeloyl-[acp] methyl ester. 3-Hydroxypimeloyl-[acp] methyl ester <=> Enoylpimeloyl-[acp] methyl ester + H2O (R10121, EC 4.2.1.59). Catalysed by 3-hydroxyacyl-[acyl-carrier-protein] dehydratase: PMM1336.
9. Enoylpimeloyl-[acp] methyl ester => Pimeloyl-[acyl-carrier protein] methyl ester. Enoylpimeloyl-[acp] methyl ester + NADPH + H+ <=> Pimeloyl-[acyl-carrier protein] methyl ester + NADP+ (R10122, EC 1.3.1.10). Catalysed by enoyl-[acyl-carrier protein] reductase I: fabI.
10. Pimeloyl-[acyl-carrier protein] methyl ester => Pimeloyl-[acyl-carrier protein]. Pimeloyl-[acyl-carrier protein] methyl ester + H2O <=> Pimeloyl-[acyl-carrier protein] + Methanol (R09725, EC 3.1.1.85). Catalysed by pimeloyl-[acyl-carrier protein] methyl ester esterase: PMM1469.

Reaction sequence 2
1. Pimeloyl-[acyl-carrier protein] => 8-Amino-7-oxononanoate. Pimeloyl-[acyl-carrier protein] + L-Alanine <=> 8-Amino-7-oxononanoate + Acyl-carrier protein + CO2 (R10124, EC 2.3.1.47). Catalysed by 8-amino-7-oxononanoate synthase: bioF (PMM1468).
2. New starting compound: Pimeloyl-CoA => 8-Amino-7-oxononanoate. Pimeloyl-CoA + L-Alanine <=> 8-Amino-7-oxononanoate + CoA + CO2 (R03210, EC 2.3.1.47). Catalysed by 8-amino-7-oxononanoate synthase: bioF.
3. 8-Amino-7-oxononanoate => 7,8-Diaminononanoate. S-Adenosyl-L-methionine + 8-Amino-7-oxononanoate <=> S-Adenosyl-4-methylthio-2-oxobutanoate + 7,8-Diaminononanoate (R03231, EC 2.6.1.62). Catalysed by adenosylmethionine---8-amino-7-oxononanoate aminotransferase: BioA (PMM1472).
4. 7,8-Diaminononanoate => Dethiobiotin. ATP + 7,8-Diaminononanoate + CO2 <=> ADP + Orthophosphate + Dethiobiotin (R03182, EC 6.3.3.3). Catalysed by dethiobiotin synthetase: BioD (PMM1471).
5. Dethiobiotin => Biotin. Dethiobiotin + Sulfur donor + 2 S-Adenosyl-L-methionine + 2 e- + 2 H+ <=> Biotin + 2 L-Methionine + 2 5'-Deoxyadenosine (R01078, EC 2.8.1.6). Catalysed by biotin synthase: BioB (PMM1093).

Further reactions
- 8-Amino-7-(carboxyamino)nonanoate => Dethiobiotin. 8-Amino-7-(carboxyamino)nonanoate + ATP <=> Dethiobiotin + ADP + Orthophosphate (R12934, EC 6.3.3.3). Catalysed by dethiobiotin synthetase: BioD.
- Biotin => Biotinyl-5'-AMP. ATP + Biotin <=> Diphosphate + Biotinyl-5'-AMP (R01074, EC 6.3.4.15). Catalysed by BirA family transcriptional regulator, biotin operon repressor / biotin---[acetyl-CoA-carboxylase] ligase: BirA (PMM0433).
- Biotinyl-5'-AMP => Holo-[carboxylase]. Biotinyl-5'-AMP + Apo-[carboxylase] <=> AMP + Holo-[carboxylase] (R05145, EC 6.3.4.15). Catalysed by BirA family transcriptional regulator, biotin operon repressor / biotin---[acetyl-CoA-carboxylase] ligase: BirA.

Name of this pathway: Biotin metabolism - Prochlorococcus marinus subsp. pastoris CCMP1986
KEGG pathway pmm00780
Class: Metabolism > Metabolism of cofactors and vitamins

Modules complete in this genome
- Biotin biosynthesis, pimeloyl-ACP/CoA => biotin (M00123)
- Pimeloyl-ACP biosynthesis, BioC-BioH pathway, malonyl-ACP => pimeloyl-ACP (M00572)
